Murein Biosynthesis in an organism or community that the file does not name
Subsystem of SRR9222132.asm1 (Gibbons-Lab/2021_microbiome_course_data), a genome-scale metabolic model of an organism or community that the file does not name. It holds 12 reactions and 7 genes.
The model file names no subsystems; reactions are grouped by the subsystem or pathway that their identifiers have in BiGG, VMH, KEGG or MetaCyc, so a group may be only a fragment of its pathway.

1. Murein D,D-carboxypeptidase (murein5p3p) (periplasm), EC 3.4.16.4
   H2O + Two linked disacharide pentapeptide and tripeptide murein units (uncrosslinked, middle of chain) => D-Alanine + Two linked disacharide tetrapeptide and tripeptide murein units (uncrosslinked, middle of chain)  (periplasm)
   Genes: k141_118_3 or k141_33_36

2. Murein L,D-carboxypeptidase (murein4p3p) (periplasm), EC 3.4.17.13
   H2O + Two linked disacharide tetrapeptide and tripeptide murein units (uncrosslinked, middle of chain) => D-Alanine + Two linked disacharide tripeptide murein units (uncrosslinked, middle of chain)  (periplasm)

3. Murein polymerizing transglycosylase
   2 Undecaprenyl-diphospho-N-acetylmuramoyl-(N-acetylglucosamine)-L-ala-D-glu-meso-2,6-diaminopimeloyl-D-ala-D-ala [cytosol] => 2 H+ [cytosol] + Two linked disacharide pentapeptide murein units (uncrosslinked, middle of chain) [periplasm] + 2 Undecaprenyl diphosphate [cytosol]
   Genes: k141_72_117 or k141_72_138 or k141_86_50 or (k141_72_117 and k141_86_50) or (k141_72_138 and k141_86_50) or (k141_75_66 and k141_86_50)

4. Murein crosslinking transpeptidase 1A:(A2pm->D-ala) (periplasm)
   Two linked disacharide pentapeptide murein units (uncrosslinked, middle of chain) => D-Alanine + Two disacharide linked murein units, pentapeptide crosslinked tetrapeptide (A2pm->D-ala) (middle of chain)  (periplasm)
   Genes: k141_118_24 or k141_72_117 or k141_72_138 or (k141_118_24 and k141_72_117)

5. Murein D,D-carboxypeptidase (murein5px4p) (periplasm), EC 3.4.16.4
   H2O + Two disacharide linked murein units, pentapeptide crosslinked tetrapeptide (A2pm->D-ala) (middle of chain) => D-Alanine + Two disacharide linked murein units, tetrapeptide corsslinked tetrapeptide (A2pm->D-ala) (middle of chain)  (periplasm)
   Genes: k141_118_3 or k141_33_36

6. Murein crosslinking transpeptidase 1B:(A2pm->A2pm) (periplasm)
   Two linked disacharide pentapeptide murein units (uncrosslinked, middle of chain) => D-Alanyl-D-alanine + Two disacharide linked murein units, pentapeptide corsslinked tripeptide (A2pm->A2pm) (middle of chain)  (periplasm)
   Genes: k141_72_117 or k141_72_138

7. Murein D,D-carboxypeptidase (murein5p5p) (periplasm), EC 3.4.16.4
   H2O + Two linked disacharide pentapeptide murein units (uncrosslinked, middle of chain) => D-Alanine + Two linked disacharide pentapeptide and tetrapeptide murein units (uncrosslinked, middle of chain)  (periplasm)
   Genes: k141_118_3 or k141_33_36

8. Murein D,D-carboxypeptidase (murein5p4p) (periplasm), EC 3.4.16.4
   H2O + Two linked disacharide pentapeptide and tetrapeptide murein units (uncrosslinked, middle of chain) => D-Alanine + Two linked disacharide tetrapeptide murein units (uncrosslinked, middle of chain)  (periplasm)
   Genes: k141_118_3 or k141_33_36

9. Murein L,D-carboxypeptidase (murein4p4p) (periplasm), EC 3.4.17.13
   H2O + Two linked disacharide tetrapeptide murein units (uncrosslinked, middle of chain) => D-Alanine + Two linked disacharide tetrapeptide and tripeptide murein units (uncrosslinked, middle of chain)  (periplasm)

10. Murein polymerizing transglycosylase 2 (three linked units)
   Two linked disacharide pentapeptide murein units (uncrosslinked, middle of chain) [periplasm] + Undecaprenyl-diphospho-N-acetylmuramoyl-(N-acetylglucosamine)-L-ala-D-glu-meso-2,6-diaminopimeloyl-D-ala-D-ala [cytosol] => H+ [cytosol] + Three linked disacharide pentapeptide murein units (uncrosslinked, middle of chain) [periplasm] + Undecaprenyl diphosphate [cytosol]
   Genes: k141_72_117 or k141_72_138 or k141_86_50 or (k141_72_117 and k141_86_50) or (k141_72_138 and k141_86_50) or (k141_75_66 and k141_86_50)

11. Murein crosslinking transpeptidase 1A:(A2pm->D-ala) (periplasm)
   Three linked disacharide pentapeptide murein units (uncrosslinked, middle of chain) => 2 D-Alanine + Three disacharide linked murein units (pentapeptide crosslinked tetrapeptide (A2pm->D-ala) tetrapeptide corsslinked tetrapeptide (A2pm->D-ala)) (middle of chain)  (periplasm)
   Genes: k141_118_24 or k141_72_117 or k141_72_138 or (k141_118_24 and k141_72_117)

12. Murein D,D-carboxypeptidase (murein5px4px4p) (periplasm), EC 3.4.16.4
   H2O + Three disacharide linked murein units (pentapeptide crosslinked tetrapeptide (A2pm->D-ala) tetrapeptide corsslinked tetrapeptide (A2pm->D-ala)) (middle of chain) => D-Alanine + Three disacharide linked murein units (tetrapeptide crosslinked tetrapeptide (A2pm->D-ala) & tetrapeptide corsslinked tetrapeptide (A2pm->D-ala)) (middle of chain)  (periplasm)
   Genes: k141_118_3 or k141_33_36